Nucleotide Salvage Pathway in an organism or community that the file does not name
Subsystem of iBova (maureencarey/paradigm), a genome-scale metabolic model of an organism or community that the file does not name. It holds 53 reactions and 9 genes.
The model file names no subsystems; reactions are grouped by the subsystem or pathway that their identifiers have in BiGG, VMH, KEGG or MetaCyc, so a group may be only a fragment of its pathway.

- ATP + CDP -> ADP + CTP in the cytoplasm. Nucleoside-diphosphate kinase (ATP:CDP) (EC 2.7.4.6), no gene assigned. Rhea 25239, 25237; KEGG R00570; MetaNetX MNXR101936.
- CTP + Reduced thioredoxin -> DCTP + H2O + Oxidized thioredoxin in the cytoplasm. Ribonucleoside triphosphate reductase  CTP (EC 1.17.4.2), no gene assigned. KEGG R02022; MetaNetX MNXR104076.
- H2O + Xanthosine 5'-phosphate -> Phosphate + Xanthosine in the cytoplasm. 5'-nucleotidase (XMP) (EC 3.1.3.5), no gene assigned. Rhea 28530, 28533; KEGG R02719; MetaNetX MNXR102029.
- H2O + UMP -> Phosphate + Uridine in the cytoplasm. 5'-nucleotidase (UMP) (EC 3.1.3.5), no gene assigned. Rhea 29359, 29360; KEGG R00963; MetaNetX MNXR102032.
- AMP + H2O -> Adenosine + Phosphate in the cytoplasm. 5'-nucleotidase (AMP) (EC 3.1.3.5), no gene assigned. Rhea 29377, 29375; KEGG R00183; MetaNetX MNXR102037.
- Adenosine + ATP -> ADP + AMP + H+ in the cytoplasm. Adenosine kinase (EC 2.7.1.74, 2.7.1.20), no gene assigned. Rhea 20826, 20825; KEGG R00185; MetaNetX MNXR95456.
- Adenosine + H2O + H+ -> Inosine + Ammonium in the cytoplasm. Adenosine deaminase (EC 3.5.4.4), no gene assigned. Rhea 24408, 24410; KEGG R01560; MetaNetX MNXR95432.
- DGMP + H2O -> Deoxyguanosine + Phosphate in the cytoplasm. 5'-nucleotidase (dGMP) (EC 3.1.3.5, 3.1.3.89), no gene assigned. Rhea 29380, 29379; KEGG R01968; MetaNetX MNXR102038.
- CDP + Reduced thioredoxin -> DCDP + H2O + Oxidized thioredoxin in the cytoplasm. Ribonucleoside-diphosphate reductase (CDP) (EC 1.17.4.1), no gene assigned. KEGG R02024; MetaNetX MNXR104064.
- ATP + DCDP -> ADP + DCTP in the cytoplasm. Nucleoside-diphosphate kinase (ATP:dCDP) (EC 2.7.4.6), no gene assigned. Rhea 27681, 27680; KEGG R02326; MetaNetX MNXR101939.
- ATP + Reduced thioredoxin -> DATP + H2O + Oxidized thioredoxin in the cytoplasm. Ribonucleoside triphosphate reductase  ATP (EC 1.17.4.2), no gene assigned. KEGG R02014; MetaNetX MNXR104070.
- GTP + Reduced thioredoxin -> DGTP + H2O + Oxidized thioredoxin in the cytoplasm. Ribonucleoside triphosphate reductase  GTP (EC 1.17.4.2), no gene assigned. KEGG R02020; MetaNetX MNXR104073.
- ATP + DAMP -> ADP + DADP in the cytoplasm. Deoxyadenylate kinase (EC 2.7.4.13, 2.7.4.11, 2.7.4.3), no gene assigned. Rhea 23101, 23102; KEGG R01547; MetaNetX MNXR96117.
- ATP + DADP -> ADP + DATP in the cytoplasm. Nucleoside-diphosphate kinase (ATP:dADP) (EC 2.7.4.6), no gene assigned. Rhea 27674, 27677; KEGG R01137; MetaNetX MNXR101940.
- GTP -> 3',5'-Cyclic GMP + Diphosphate in the cytoplasm. Guanylate cyclase (EC 4.6.1.1, 4.6.1.2), no gene assigned. Rhea 13668, 13667; KEGG R00434; MetaNetX MNXR100463.
- 3',5'-Cyclic GMP + H2O -> GMP + H+ in the cytoplasm. 3',5'-cyclic-nucleotide phosphodiesterase (EC 3.1.4.17, 3.1.4.35), no gene assigned. Rhea 16960, 16958; KEGG R01234; MetaNetX MNXR100078.
- ATP + GMP -> ADP + GDP in the cytoplasm. Guanylate kinase (GMP:ATP) (EC 2.7.4.8), no gene assigned. Rhea 20782, 20783; KEGG R00332; MetaNetX MNXR100144.
- ATP + DTDP -> ADP + DTTP in the cytoplasm. Nucleoside-diphosphate kinase (ATP:dTDP) (EC 2.7.4.6), no gene assigned. Rhea 27685, 27683; KEGG R02093; MetaNetX MNXR101937.
- DTTP + H2O -> DTMP + H+ + Diphosphate in the cytoplasm. Nucleoside triphosphate pyrophosphorylase (dttp) (EC 3.6.1.19, 3.6.1.9), encoded by BOVATA_002470 or BOVATA_002510. Rhea 28535, 28536; KEGG R11323; MetaNetX MNXR97809.
- DTMP + H2O -> Phosphate + Thymidine in the cytoplasm. 5'-nucleotidase (dTMP) (EC 3.1.3.89, 3.1.3.5, 3.1.3.35), no gene assigned. Rhea 11083, 11082; KEGG R01569; MetaNetX MNXR102035.
- DUMP + H2O -> Deoxyuridine + Phosphate in the cytoplasm. 5'-nucleotidase (dUMP) (EC 3.1.3.5, 3.1.3.89), no gene assigned. Rhea 29358, 29357; KEGG R02102; MetaNetX MNXR102028.
- AMP + GTP -> ADP + GDP in the cytoplasm. Adentylate kinase (GTP) (EC 2.7.4.10, 2.7.4.4), no gene assigned. Rhea 29866, 29863; MetaNetX MNXR95452.
- ATP -> CAMP + Diphosphate in the cytoplasm. Adenylate cyclase (EC 4.6.1.1), no gene assigned. Rhea 15389, 15391; KEGG R00089; MetaNetX MNXR95444.
- CAMP + H2O -> AMP + H+ in the cytoplasm. 3',5'-cyclic-nucleotide phosphodiesterase (EC 3.1.4.17, 3.1.4.53), no gene assigned. Rhea 25278, 25279; KEGG R00191; MetaNetX MNXR95886.
- Adenine + 5-Phospho-alpha-D-ribose 1-diphosphate -> AMP + Diphosphate in the cytoplasm. Adenine phosphoribosyltransferase (EC 2.4.2.8, 2.4.2.7), no gene assigned. Rhea 16611, 16609; KEGG R00190; MetaNetX MNXR95482.
- 2 ATP + H+ -> P1,P4-Bis(5'-adenosyl) tetraphosphate + Diphosphate in the cytoplasm. Ap4A synthetase (EC 2.7.7), no gene assigned. Rhea 34936, 34937; MetaNetX MNXR95858.
- P1,P4-Bis(5'-adenosyl) tetraphosphate + H2O -> 2 ADP + 2 H+ in the cytoplasm. Ap4A hydrolase (EC 3.6.1.41), no gene assigned. Rhea 24254, 24252; KEGG R00125; MetaNetX MNXR95856.
- Cytosine + H2O + H+ -> Ammonium + Uracil in the cytoplasm. Cytosine deaminase (EC 3.5.4.1), no gene assigned. Rhea 20606, 20605; KEGG R00974; MetaNetX MNXR96927.
- ATP + DGMP -> ADP + DGDP in the cytoplasm. Deoxyguanylate kinase (dGMP:ATP) (EC 2.7.4.13, 2.7.4.8, 2.7.4.12), no gene assigned. Rhea 12697, 12700; KEGG R02090; MetaNetX MNXR97320.
- ATP + DGDP -> ADP + DGTP in the cytoplasm. Nucleoside-diphosphate kinase (ATP:dGDP) (EC 2.7.4.6), no gene assigned. Rhea 27691, 27692; KEGG R01857; MetaNetX MNXR96118.
- Guanine + 5-Phospho-alpha-D-ribose 1-diphosphate -> GMP + Diphosphate in the cytoplasm. Guanine phosphoribosyltransferase (EC 2.4.2.8, 2.4.2.22, 2.4.2.7), no gene assigned. Rhea 25427, 25425; KEGG R01229; MetaNetX MNXR100409.
- ATP + GDP -> ADP + GTP in the cytoplasm. Nucleoside-diphosphate kinase (ATP:GDP) (EC 2.7.4.6), no gene assigned. Rhea 27688, 27687; KEGG R00330; MetaNetX MNXR96119.
- ATP + UDP -> ADP + UTP in the cytoplasm. Nucleoside-diphosphate kinase (ATP:UDP) (EC 2.7.4.6), no gene assigned. Rhea 25098, 25099; KEGG R00156; MetaNetX MNXR101935.
- Reduced thioredoxin + UTP -> DUTP + H2O + Oxidized thioredoxin in the cytoplasm. Ribonucleoside triphosphate reductase  UTP (EC 1.17.4.2), no gene assigned. KEGG R02023; MetaNetX MNXR104079.
- ATP + H+ + Nicotinate D-ribonucleotide -> Deamino-NAD+ + Diphosphate in the cytoplasm. Nicotinate-nucleotide adenylyltransferase (EC 2.7.7.1, 2.7.7.18), no gene assigned. Rhea 22863, 22861; KEGG R03005; MetaNetX MNXR101978.
- CMP + H2O -> Cytidine + Phosphate in the cytoplasm. 5'-nucleotidase (CMP) (EC 3.1.3.5, 3.1.3.91), no gene assigned. Rhea 29367, 29370; KEGG R00511; MetaNetX MNXR102034.
- DAMP + H2O -> Deoxyadenosine + Phosphate in the cytoplasm. 5'-nucleotidase (dAMP) (EC 3.1.3.5, 3.1.3.89), no gene assigned. Rhea 29372, 29374; KEGG R02088; MetaNetX MNXR102036.
- Deoxyadenosine + H2O + H+ -> Deoxyinosine + Ammonium in the cytoplasm. Deoxyadenosine deaminase (EC 3.5.4.4), no gene assigned. Rhea 28190, 28192; KEGG R02556; MetaNetX MNXR97076.
- Deoxyinosine + Phosphate -> 2-Deoxy-D-ribose 1-phosphate + Hypoxanthine in the cytoplasm. Purine-nucleoside phosphorylase (Deoxyinosine) (EC 2.4.2.4, 2.4.2.1), encoded by BOVATA_006050 or BOVATA_006060. Rhea 27751, 27750; KEGG R02748; MetaNetX MNXR103348.
- GDP + Reduced thioredoxin -> DGDP + H2O + Oxidized thioredoxin in the cytoplasm. Ribonucleoside-diphosphate reductase (GDP) (EC 1.17.4.1), no gene assigned. KEGG R02019; MetaNetX MNXR104062.
- AMP + ATP -> 2 ADP in the cytoplasm. Adenylate kinase (EC 2.7.4.3), no gene assigned. Rhea 12974, 12976; KEGG R00127; MetaNetX MNXR95450.
- AMP + ITP -> ADP + IDP in the cytoplasm. Adentylate kinase (ITP), no gene assigned. Rhea 29869, 29870; MetaNetX MNXR95453.
- H2O + IMP -> Inosine + Phosphate in the cytoplasm. 5'-nucleotidase (IMP) (EC 3.1.3.5, 3.1.3.99), no gene assigned. Rhea 27719, 27721; KEGG R01126; MetaNetX MNXR102030.
- DCMP + H2O -> Deoxycytidine + Phosphate in the cytoplasm. 5'-nucleotidase (dCMP) (EC 3.1.3.5, 3.1.3.89), no gene assigned. Rhea 29363, 29365; KEGG R01664; MetaNetX MNXR102033.
- ADP + Reduced thioredoxin -> DADP + H2O + Oxidized thioredoxin in the cytoplasm. Ribonucleoside-diphosphate reductase (ADP) (EC 1.17.4.1), no gene assigned. KEGG R02017; MetaNetX MNXR104060.
- Reduced thioredoxin + UDP -> DUDP + H2O + Oxidized thioredoxin in the cytoplasm. Ribonucleoside-diphosphate reductase (UDP) (EC 1.17.4.1), no gene assigned. KEGG R02018; MetaNetX MNXR104066.
- ATP + DUDP -> ADP + DUTP in the cytoplasm. Nucleoside-diphosphate kinase (ATP:dUDP) (EC 2.7.4.6), no gene assigned. Rhea 28584, 28583; KEGG R02331; MetaNetX MNXR101938.
- DUMP + 5,10-Methylenetetrahydrofolate -> 7,8-Dihydrofolate + DTMP in the cytoplasm. Thymidylate synthase (EC 2.1.1.45), no gene assigned. Rhea 12107, 12106; KEGG R02101; MetaNetX MNXR104889.
- GDP + H+ + Phosphoenolpyruvate -> GTP + Pyruvate in the cytoplasm. Pyruvate kinase(3) (EC 2.7.1.40), no gene assigned. Rhea 30297, 30298; KEGG R00430; MetaNetX MNXR100460.
- ATP + UMP -> ADP + UDP in the cytoplasm. UMP kinase (EC 2.7.4.4, 2.7.4.22, 2.7.4.14), encoded by BOVATA_000480 or BOVATA_030870. Rhea 24403, 24402; KEGG R00158; MetaNetX MNXR105118.
- DITP(4-) + H2O -> DIMP + H+ + Diphosphate in the cytoplasm. Nucleoside triphosphate pyrophosphorylase (ditp) (EC 3.6.1.-, 3.6.1.66), encoded by BOVATA_010570. Rhea 28342, 28345; KEGG R03531; MetaNetX MNXR102050.
- Adenine + H2O + H+ -> Hypoxanthine + Ammonium in the cytoplasm. Adenine deaminase (EC 3.5.4.2), encoded by BOVATA_029110 or BOVATA_049910. Rhea 23689, 23691; KEGG R01244; MetaNetX MNXR95443.
- ADPribose + H2O -> AMP + 2 H+ + Alpha-D-Ribose 5-phosphate in the cytoplasm. ADPribose diphosphatase (EC 3.6.1.13), no gene assigned. MetaNetX MNXR95480.

Genes: BOVATA_000480, BOVATA_030870, BOVATA_002470, BOVATA_002510, BOVATA_006050, BOVATA_006060, BOVATA_010570, BOVATA_029110, BOVATA_049910